A KEGG organism pathway
Organism: Nostoc sp. UHCC 0926 (Prokaryotes > Bacteria > Cyanobacteriota > Nostoc)
Genes are placed on KEGG's reference pathway by orthology. The organism may not use every step.
Only part of this genome's gene assignments is listed here.

[Reaction sequence 1]
1) Sulfate <=> Adenylyl sulfate. ATP + Sulfate <=> Diphosphate + Adenylyl sulfate (R00529, EC 2.7.7.4). Catalysed by sulfate adenylyltransferase: sat (PQG02_13045).
2) Adenylyl sulfate <=> 3'-Phosphoadenylyl sulfate. ATP + Adenylyl sulfate <=> ADP + 3'-Phosphoadenylyl sulfate (R00509, EC 2.7.1.25). Catalysed by adenylylsulfate kinase: cysC (PQG02_07780), cysC (PQG02_19200).
3) 3'-Phosphoadenylyl sulfate <=> Sulfite. Thioredoxin + 3'-Phosphoadenylyl sulfate <=> Thioredoxin disulfide + Sulfite + Adenosine 3',5'-bisphosphate (R02021, EC 1.8.4.8). Catalysed by phosphoadenosine phosphosulfate reductase: cysH (PQG02_22340).
4) Sulfite <=> Hydrogen sulfide. Hydrogen sulfide + 6 Oxidized ferredoxin + 3 H2O <=> Sulfite + 6 Reduced ferredoxin + 6 H+ (R00859, EC 1.8.7.1). Catalysed by sulfite reductase (ferredoxin): sir (PQG02_05020).

[Reaction sequence 2 (genes listed for only part of it)]
1) CO2 + D-Ribulose 1,5-bisphosphate <=> 3-Phospho-D-glycerate. Reaction R00024.
2) 3-Phospho-D-glycerate <=> 3-Phospho-D-glyceroyl phosphate. Reaction R01512.
3) 3-Phospho-D-glyceroyl phosphate <=> D-Glyceraldehyde 3-phosphate. D-Glyceraldehyde 3-phosphate + Orthophosphate + NAD+ <=> 3-Phospho-D-glyceroyl phosphate + NADH + H+ (R01061, EC 1.2.1.12). Catalysed by glyceraldehyde 3-phosphate dehydrogenase (phosphorylating): gap (PQG02_11205).
4) D-Glyceraldehyde 3-phosphate <=> Glycerone phosphate (R01015, EC 5.3.1.1). Catalysed by triosephosphate isomerase (TIM): tpiA (PQG02_29825).
5) D-Glyceraldehyde 3-phosphate + Glycerone phosphate <=> D-Fructose 1,6-bisphosphate. D-Fructose 1,6-bisphosphate <=> Glycerone phosphate + D-Glyceraldehyde 3-phosphate (R01068, EC 4.1.2.13). Catalysed by fructose-bisphosphate aldolase, class II: fba (PQG02_22395).
6) D-Fructose 1,6-bisphosphate <=> D-Fructose 6-phosphate. D-Fructose 1,6-bisphosphate + H2O <=> D-Fructose 6-phosphate + Orthophosphate (R00762, EC 3.1.3.11). Catalysed by fructose-1,6-bisphosphatase I: fbp (PQG02_15825); fructose-1,6-bisphosphatase II / sedoheptulose-1,7-bisphosphatase: glpX (PQG02_22880).
7) D-Fructose 6-phosphate + D-Glyceraldehyde 3-phosphate <=> D-Erythrose 4-phosphate + D-Xylulose 5-phosphate. Reaction R01067.
8) D-Erythrose 4-phosphate + Glycerone phosphate <=> Sedoheptulose 1,7-bisphosphate. Sedoheptulose 1,7-bisphosphate <=> Glycerone phosphate + D-Erythrose 4-phosphate (R01829, EC 4.1.2.13). Catalysed by fructose-bisphosphate aldolase, class II: fba.
9) From the product of step 7: D-Erythrose 4-phosphate + D-Fructose 6-phosphate <=> Sedoheptulose 7-phosphate + D-Glyceraldehyde 3-phosphate. Reaction R08575.
10) From the product of step 8: Sedoheptulose 1,7-bisphosphate <=> Sedoheptulose 7-phosphate. Sedoheptulose 1,7-bisphosphate + H2O <=> Sedoheptulose 7-phosphate + Orthophosphate (R01845, EC 3.1.3.11, 3.1.3.37). Catalysed by fructose-1,6-bisphosphatase II / sedoheptulose-1,7-bisphosphatase: glpX.
11) Sedoheptulose 7-phosphate + D-Glyceraldehyde 3-phosphate <=> D-Ribose 5-phosphate + D-Xylulose 5-phosphate. Reaction R01641.
12) D-Ribose 5-phosphate <=> D-Ribulose 5-phosphate (R01056, EC 5.3.1.6). Catalysed by ribose 5-phosphate isomerase A: rpiA (PQG02_17295).
13) From the product of step 11: D-Xylulose 5-phosphate <=> D-Ribulose 5-phosphate. D-Ribulose 5-phosphate <=> D-Xylulose 5-phosphate (R01529, EC 5.1.3.1). Catalysed by ribulose-phosphate 3-epimerase: rpe (PQG02_02235).
14) D-Ribulose 5-phosphate <=> D-Ribulose 1,5-bisphosphate. Reaction R01523.

[Reaction sequence 3 (genes listed for only part of it)]
1) beta-D-Glucose 6-phosphate <=> D-Glucono-1,5-lactone 6-phosphate. beta-D-Glucose 6-phosphate + NADP+ <=> D-Glucono-1,5-lactone 6-phosphate + NADPH + H+ (R02736, EC 1.1.1.363, 1.1.1.49). Catalysed by glucose-6-phosphate 1-dehydrogenase: zwf (PQG02_15835), zwf (PQG02_33940). Alternatively: beta-D-Glucose 6-phosphate + NAD+ <=> D-Glucono-1,5-lactone 6-phosphate + NADH + H+ (R10907, EC 1.1.1.363). Catalysed by glucose-6-phosphate 1-dehydrogenase: zwf.
2) D-Glucono-1,5-lactone 6-phosphate <=> 6-Phospho-D-gluconate. D-Glucono-1,5-lactone 6-phosphate + H2O <=> 6-Phospho-D-gluconate (R02035, EC 3.1.1.31). Catalysed by 6-phosphogluconolactonase: pgl (PQG02_24920).
3) 6-Phospho-D-gluconate <=> D-Ribulose 5-phosphate. Reaction R01528 or R10221.
4) D-Ribulose 5-phosphate <=> D-Xylulose 5-phosphate. Reaction R01529 (rpe), as in step 13 of reaction sequence 2.
5) From the product of step 3: D-Ribulose 5-phosphate <=> D-Ribose 5-phosphate. Reaction R01056 (rpiA), as in step 12 of reaction sequence 2.
6) D-Ribose 5-phosphate + D-Xylulose 5-phosphate <=> Sedoheptulose 7-phosphate + D-Glyceraldehyde 3-phosphate. Reaction R01641.
7) Sedoheptulose 7-phosphate + D-Glyceraldehyde 3-phosphate <=> D-Erythrose 4-phosphate + D-Fructose 6-phosphate. Reaction R08575.
8) D-Erythrose 4-phosphate + D-Xylulose 5-phosphate <=> D-Fructose 6-phosphate + D-Glyceraldehyde 3-phosphate. Reaction R01067.
9) D-Fructose 6-phosphate <=> alpha-D-Glucose 6-phosphate. Reaction R13199.
10) alpha-D-Glucose 6-phosphate <=> beta-D-Glucose 6-phosphate. Reaction R02739.

[Further reactions]
* Acetyl-CoA <=> Malonyl-CoA. ATP + Acetyl-CoA + HCO3- <=> ADP + Orthophosphate + Malonyl-CoA (R00742, EC 6.4.1.2). Catalysed by acetyl-CoA carboxylase, biotin carboxylase subunit: accC (PQG02_03810); acetyl-CoA carboxylase carboxyl transferase subunit beta: accD (PQG02_30345); acetyl-CoA carboxylase biotin carboxyl carrier protein: accB (PQG02_09225).
* Acetyl-CoA <=> Pyruvate. 2 Reduced ferredoxin + Acetyl-CoA + CO2 + 2 H+ <=> 2 Oxidized ferredoxin + Pyruvate + CoA (R01196, EC 1.2.7.1). Catalysed by pyruvate-ferredoxin/flavodoxin oxidoreductase: nifJ (PQG02_24285).
* Acetyl-CoA <=> Pyruvate. Pyruvate + CoA + Oxidized flavodoxin <=> Acetyl-CoA + CO2 + Reduced flavodoxin (R10866, EC 1.2.8.1). Catalysed by pyruvate-ferredoxin/flavodoxin oxidoreductase: nifJ.
* Phosphoenolpyruvate <=> Oxaloacetate. Orthophosphate + Oxaloacetate <=> H2O + Phosphoenolpyruvate + CO2 (R00345, EC 4.1.1.31). Catalysed by phosphoenolpyruvate carboxylase: ppc (PQG02_06600).
* Succinate <=> Succinyl-CoA. ATP + Succinate + CoA <=> ADP + Orthophosphate + Succinyl-CoA (R00405, EC 6.2.1.5). Catalysed by succinyl-CoA synthetase alpha subunit: PQG02_12945.
* Isocitrate <=> cis-Aconitate. Isocitrate <=> cis-Aconitate + H2O (R01900, EC 4.2.1.3). Catalysed by aconitate hydratase 2 / 2-methylisocitrate dehydratase: acnB (PQG02_26600).
* cis-Aconitate <=> Citrate. Citrate <=> cis-Aconitate + H2O (R01325, EC 4.2.1.3). Catalysed by aconitate hydratase 2 / 2-methylisocitrate dehydratase: acnB.
* (S)-2-Hydroxyglutarate <=> 2-Oxoglutarate. (S)-2-Hydroxyglutarate + Quinone <=> 2-Oxoglutarate + Hydroquinone (R12217, EC 1.1.5.13). Catalysed by (S)-2-hydroxyglutarate dehydrogenase: lhgO (PQG02_28470).
* L-Serine <=> Hydroxypyruvate. L-Serine + Glyoxylate <=> Hydroxypyruvate + Glycine (R00588, EC 2.6.1.45). Catalysed by alanine-glyoxylate transaminase / serine-glyoxylate transaminase / serine-pyruvate transaminase: PQG02_07615.
* 2-Phospho-D-glycerate <=> Phosphoenolpyruvate. 2-Phospho-D-glycerate <=> Phosphoenolpyruvate + H2O (R00658, EC 4.2.1.11). Catalysed by enolase 1/2/3: eno (PQG02_01985).
* Acetate <=> Acetyl-CoA. ATP + Acetate + CoA <=> AMP + Diphosphate + Acetyl-CoA (R00235, EC 6.2.1.1). Catalysed by acetyl-CoA synthetase: acs (PQG02_12420).
* 10-Formyltetrahydrofolate <=> 5,10-Methenyltetrahydrofolate. 5,10-Methenyltetrahydrofolate + H2O <=> 10-Formyltetrahydrofolate + H+ (R01655, EC 3.5.4.9). Catalysed by methylenetetrahydrofolate dehydrogenase (NADP+) / methenyltetrahydrofolate cyclohydrolase: folD (PQG02_23710).
* 5,10-Methenyltetrahydrofolate <=> 5,10-Methylenetetrahydrofolate. 5,10-Methylenetetrahydrofolate + NADP+ <=> 5,10-Methenyltetrahydrofolate + NADPH (R01220, EC 1.5.1.5). Catalysed by methylenetetrahydrofolate dehydrogenase (NADP+) / methenyltetrahydrofolate cyclohydrolase: folD.
* 5-Amino-6-(1-D-ribitylamino)uracil <=> 5-Amino-5-(4-hydroxybenzyl)-6-(D-ribitylimino)-5,6-dihydrouracil. 5-Amino-6-(1-D-ribitylamino)uracil + L-Tyrosine + S-Adenosyl-L-methionine <=> 5-Amino-5-(4-hydroxybenzyl)-6-(D-ribitylimino)-5,6-dihydrouracil + Iminoglycine + L-Methionine + 5'-Deoxyadenosine (R12161, EC 2.5.1.147). Catalysed by 5-amino-6-(D-ribitylamino)uracil---L-tyrosine 4-hydroxyphenyl transferase: cofH (PQG02_12180).
* (2R)-O-Phospho-3-sulfolactate <=> (2R)-3-Sulfolactate. (2R)-O-Phospho-3-sulfolactate + H2O <=> (2R)-3-Sulfolactate + Orthophosphate (R05789, EC 3.1.3.71). Catalysed by 2-phosphosulfolactate phosphatase: PQG02_14985.
* L-Aspartate <=> 4-Phospho-L-aspartate. ATP + L-Aspartate <=> ADP + 4-Phospho-L-aspartate (R00480, EC 2.7.2.4). Catalysed by aspartate kinase: PQG02_29100.
* L-Aspartate 4-semialdehyde <=> L-2,4-Diaminobutanoate. L-Glutamate + L-Aspartate 4-semialdehyde <=> 2-Oxoglutarate + L-2,4-Diaminobutanoate (R06977, EC 2.6.1.76). Catalysed by diaminobutyrate-2-oxoglutarate transaminase: ectB (PQG02_34545).
* (Z)-But-2-ene-1,2,3-tricarboxylate <=> (2S,3R)-3-Hydroxybutane-1,2,3-tricarboxylate. (2S,3R)-3-Hydroxybutane-1,2,3-tricarboxylate <=> (Z)-But-2-ene-1,2,3-tricarboxylate + H2O (R04425, EC 4.2.1.99). Catalysed by aconitate hydratase 2 / 2-methylisocitrate dehydratase: acnB.
* Acetylene <=> Ethylene. Acetylene + Reduced ferredoxin + 2 H+ + ATP + H2O <=> Ethylene + Oxidized ferredoxin + ADP + Orthophosphate (R05496, EC 1.18.6.1). Catalysed by nitrogenase iron protein NifH: nifH (PQG02_09405), nifH (PQG02_24705), nifH (PQG02_34070), nifH (PQG02_36485).
* Glycolate <=> Glyoxylate. Glycolate + Oxygen <=> Glyoxylate + Hydrogen peroxide (R00475, EC 1.1.3.15). Catalysed by glycolate dehydrogenase FAD-linked subunit: glcD (PQG02_03645).
* Glycolate <=> Glyoxylate. Glycolate + Acceptor <=> Glyoxylate + Reduced acceptor (R00476, EC 1.1.99.14). Catalysed by glycolate dehydrogenase FAD-linked subunit: glcD.
* Pyruvate <=> Phosphoenolpyruvate. ATP + Pyruvate <=> ADP + Phosphoenolpyruvate (R00200, EC 2.7.1.40). Catalysed by pyruvate kinase: pyk (PQG02_01270), pyk (PQG02_11210).
* Phosphoenolpyruvate <=> 3-Phosphonopyruvate (R00661, EC 5.4.2.9). Catalysed by phosphoenolpyruvate phosphomutase: aepX (PQG02_25440).
* 3-Phosphonopyruvate <=> Phosphonoacetaldehyde. 3-Phosphonopyruvate <=> Phosphonoacetaldehyde + CO2 (R04053, EC 4.1.1.82). Catalysed by phosphonopyruvate decarboxylase: aepY (PQG02_25445).
* Pyruvate <=> Acetyl-CoA. Pyruvate + CoA + NAD+ <=> Acetyl-CoA + CO2 + NADH + H+ (R00209, EC 1.2.1.104). Catalysed by pyruvate dehydrogenase E1 component subunit alpha: pdhA (PQG02_22430); dihydrolipoyl dehydrogenase: lpdA (PQG02_08360).
* L-Glutamate <=> L-Glutamine. 2 L-Glutamate + 2 Oxidized ferredoxin <=> L-Glutamine + 2-Oxoglutarate + 2 Reduced ferredoxin + 2 H+ (R00021, EC 1.4.7.1). Catalysed by glutamate synthase (ferredoxin): gltB (PQG02_23080).
* 2-Oxoglutarate <=> Succinyl-CoA. 2-Oxoglutarate + CoA + NAD+ <=> Succinyl-CoA + CO2 + NADH + H+ (R08549, EC 1.2.1.105). Catalysed by dihydrolipoyl dehydrogenase: lpdA.
* L-Glutamate <=> L-Glutamyl-tRNA(Glu). tRNA(Glu) + L-Glutamate + ATP <=> L-Glutamyl-tRNA(Glu) + Diphosphate + AMP (R05578, EC 6.1.1.17). Catalysed by glutamyl-tRNA synthetase: gltX (PQG02_21320).
* (S)-4-Amino-5-oxopentanoate <=> 5-Aminolevulinate. 5-Aminolevulinate <=> (S)-4-Amino-5-oxopentanoate (R02272, EC 5.4.3.8). Catalysed by glutamate-1-semialdehyde 2,1-aminomutase: hemL (PQG02_15500).
* 5-Aminolevulinate <=> Porphobilinogen. 2 5-Aminolevulinate <=> Porphobilinogen + 2 H2O (R00036, EC 4.2.1.24). Catalysed by porphobilinogen synthase: hemB (PQG02_23260).
* Porphobilinogen <=> Hydroxymethylbilane. 4 Porphobilinogen + H2O <=> Hydroxymethylbilane + 4 Ammonia (R00084, EC 2.5.1.61). Catalysed by hydroxymethylbilane synthase: hemC (PQG02_23550).
* Hydroxymethylbilane <=> Uroporphyrinogen III. Hydroxymethylbilane <=> Uroporphyrinogen III + H2O (R03165, EC 4.2.1.75). Catalysed by uroporphyrinogen III methyltransferase / synthase: cobA (PQG02_26650).
* Uroporphyrinogen III <=> Precorrin 2. 2 S-Adenosyl-L-methionine + Uroporphyrinogen III <=> 2 S-Adenosyl-L-homocysteine + Precorrin 2 (R03194, EC 2.1.1.107). Catalysed by uroporphyrin-III C-methyltransferase: cobA (PQG02_26680); uroporphyrinogen III methyltransferase / synthase: cobA.
* 3-Phospho-D-glycerate <=> 3-Phosphonooxypyruvate. 3-Phospho-D-glycerate + NAD+ <=> 3-Phosphonooxypyruvate + NADH + H+ (R01513, EC 1.1.1.95). Catalysed by D-3-phosphoglycerate dehydrogenase / 2-oxoglutarate reductase: serA (PQG02_12805).
* L-Serine <=> O-Acetyl-L-serine. L-Serine + Acetyl-CoA <=> O-Acetyl-L-serine + CoA (R00586, EC 2.3.1.30). Catalysed by serine O-acetyltransferase: cysE (PQG02_09305), cysE (PQG02_12900), cysE (PQG02_17820).
* Hydrogen sulfide + O-Acetyl-L-serine <=> Acetate + L-Cysteine. O-Acetyl-L-serine + Hydrogen sulfide <=> L-Cysteine + Acetate (R00897, EC 2.5.1.47). Catalysed by cysteine synthase: cysK (PQG02_09780), cysK (PQG02_15065).
* 2-Phospho-D-glycerate <=> 3-Phospho-D-glycerate (R01518, EC 5.4.2.12). Catalysed by 2,3-bisphosphoglycerate-independent phosphoglycerate mutase: gpmI (PQG02_10430).
* S-Formylglutathione <=> Formate. S-Formylglutathione + H2O <=> Formate + Glutathione (R00527, EC 3.1.2.12). Catalysed by S-formylglutathione hydrolase: fghA (PQG02_25270).
* L-Aspartate 4-semialdehyde <=> (2S,4S)-4-Hydroxy-2,3,4,5-tetrahydrodipicolinate. L-Aspartate 4-semialdehyde + Pyruvate <=> (2S,4S)-4-Hydroxy-2,3,4,5-tetrahydrodipicolinate + H2O (R10147, EC 4.3.3.7). Catalysed by 4-hydroxy-tetrahydrodipicolinate synthase: dapA (PQG02_05150).
* Xanthine <=> Urate. Xanthine + NAD+ + H2O <=> Urate + NADH + H+ (R02103, EC 1.17.1.4). Catalysed by xanthine dehydrogenase YagT iron-sulfur-binding subunit: PQG02_36950.
* Urea <=> HCO3- + Ammonia. Urea + 2 H2O <=> HCO3- + 2 Ammonia (R13420, EC 3.5.1.5). Catalysed by urease subunit alpha: ureC (PQG02_05240); urease subunit gamma: ureA (PQG02_05260).
* Ammonia <=> L-Glutamine. ATP + L-Glutamate + Ammonia <=> ADP + Orthophosphate + L-Glutamine (R00253, EC 6.3.1.2). Catalysed by glutamine synthetase: glnA (PQG02_10385).
* 3'-Phosphoadenylyl sulfate <=> Adenylyl sulfate. 3'-Phosphoadenylyl sulfate + H2O <=> Adenylyl sulfate + Orthophosphate (R00508, EC 3.1.3.7). Catalysed by 3'(2'), 5'-bisphosphate nucleotidase: PQG02_24375.
* Nitrogen <=> Ammonia. 16 ATP + Nitrogen + 8 Reduced ferredoxin + 8 H+ + 16 H2O <=> 16 Orthophosphate + 16 ADP + 8 Oxidized ferredoxin + 2 Ammonia + Hydrogen (R05185, EC 1.18.6.1). Catalysed by nitrogenase iron protein NifH: nifH.
* Thiosulfate <=> Sulfite. Thiosulfate + Cyanide ion <=> Sulfite + Thiocyanate (R01931, EC 2.8.1.1). Catalysed by thiosulfate/3-mercaptopyruvate sulfurtransferase: PQG02_30745.
* D-Fructose 1-phosphate <=> Glycerone phosphate. D-Fructose 1-phosphate <=> Glycerone phosphate + D-Glyceraldehyde (R02568, EC 4.1.2.13). Catalysed by fructose-bisphosphate aldolase, class II: fba.
* L-Homoserine <=> O-Phospho-L-homoserine. ATP + L-Homoserine <=> ADP + O-Phospho-L-homoserine (R01771, EC 2.7.1.39). Catalysed by homoserine kinase: thrB (PQG02_17560).
* O-Phospho-L-homoserine <=> L-Threonine. O-Phospho-L-homoserine + H2O <=> L-Threonine + Orthophosphate (R01466, EC 4.2.3.1). Catalysed by threonine synthase: thrC (PQG02_06235), thrC (PQG02_06260).
* L-Homoserine <=> O-Succinyl-L-homoserine. Succinyl-CoA + L-Homoserine <=> CoA + O-Succinyl-L-homoserine (R01777, EC 2.3.1.46). Catalysed by homoserine O-acetyltransferase/O-succinyltransferase: metX (PQG02_19045).
* (S)-Lactate <=> Pyruvate. (S)-Lactate + NAD+ <=> Pyruvate + NADH + H+ (R00703, EC 1.1.1.27). Catalysed by L-lactate dehydrogenase: PQG02_06065.
* LL-2,6-Diaminoheptanedioate <=> meso-2,6-Diaminoheptanedioate (R02735, EC 5.1.1.7). Catalysed by diaminopimelate epimerase: dapF (PQG02_11695).
* meso-2,6-Diaminoheptanedioate <=> L-Lysine. meso-2,6-Diaminoheptanedioate <=> L-Lysine + CO2 (R00451, EC 4.1.1.20). Catalysed by diaminopimelate decarboxylase: lysA (PQG02_04020).
* 2,3,4,5-Tetrahydrodipicolinate <=> (2S,4S)-4-Hydroxy-2,3,4,5-tetrahydrodipicolinate. 2,3,4,5-Tetrahydrodipicolinate + NAD+ + H2O <=> (2S,4S)-4-Hydroxy-2,3,4,5-tetrahydrodipicolinate + NADH + H+ (R04198, EC 1.17.1.8). Catalysed by 4-hydroxy-tetrahydrodipicolinate reductase: dapB (PQG02_16545).
* 2,3,4,5-Tetrahydrodipicolinate <=> (2S,4S)-4-Hydroxy-2,3,4,5-tetrahydrodipicolinate. 2,3,4,5-Tetrahydrodipicolinate + NADP+ + H2O <=> (2S,4S)-4-Hydroxy-2,3,4,5-tetrahydrodipicolinate + NADPH + H+ (R04199, EC 1.17.1.8). Catalysed by 4-hydroxy-tetrahydrodipicolinate reductase: dapB.
* Protoanemonin <=> cis-Acetylacrylate. Protoanemonin + H2O <=> cis-Acetylacrylate (R05510, EC 3.1.1.45). Catalysed by carboxymethylenebutenolidase: PQG02_07825.
* cis-4-Carboxymethylenebut-2-en-4-olide <=> 2-Maleylacetate. cis-4-Carboxymethylenebut-2-en-4-olide + H2O <=> 2-Maleylacetate (R03893, EC 3.1.1.45). Catalysed by carboxymethylenebutenolidase: PQG02_07825.
* 1,2-Dichloroethane <=> 2-Chloroethanol. 1,2-Dichloroethane + H2O <=> 2-Chloroethanol + Hydrochloric acid (R05284, EC 3.8.1.5). Catalysed by haloalkane dehalogenase: PQG02_00230.
* Chloroacetic acid <=> Glycolate. Chloroacetic acid + H2O <=> Glycolate + Hydrochloric acid (R05287, EC 3.8.1.2). Catalysed by 2-haloacid dehalogenase: PQG02_07945.
* trans-1,3-Dichloropropene <=> trans-3-Chloro-2-propene-1-ol. trans-1,3-Dichloropropene + H2O <=> trans-3-Chloro-2-propene-1-ol + Hydrochloric acid (R05367, EC 3.8.1.5). Catalysed by haloalkane dehalogenase: PQG02_00230.
* cis-1,3-Dichloropropene <=> cis-3-Chloro-2-propene-1-ol. cis-1,3-Dichloropropene + H2O <=> cis-3-Chloro-2-propene-1-ol + Hydrochloric acid (R05368, EC 3.8.1.5). Catalysed by haloalkane dehalogenase: PQG02_00230.
* 1,3,4,6-Tetrachloro-1,4-cyclohexadiene <=> 2,4,5-Trichloro-2,5-cyclohexadiene-1-ol. 1,3,4,6-Tetrachloro-1,4-cyclohexadiene + H2O <=> 2,4,5-Trichloro-2,5-cyclohexadiene-1-ol + Hydrochloric acid (R05369, EC 3.8.1.5). Catalysed by haloalkane dehalogenase: PQG02_00230.
* 2,4,5-Trichloro-2,5-cyclohexadiene-1-ol <=> 2,5-Dichloro-2,5-cyclohexadiene-1,4-diol. 2,4,5-Trichloro-2,5-cyclohexadiene-1-ol + H2O <=> 2,5-Dichloro-2,5-cyclohexadiene-1,4-diol + Hydrochloric acid (R05370, EC 3.8.1.5). Catalysed by haloalkane dehalogenase: PQG02_00230.
* cis-2-Chloro-4-carboxymethylenebut-2-en-1,4-olide <=> 2-Chloromaleylacetate. cis-2-Chloro-4-carboxymethylenebut-2-en-1,4-olide + H2O <=> 2-Chloromaleylacetate (R05511, EC 3.1.1.45). Catalysed by carboxymethylenebutenolidase: PQG02_07825.
* trans-4-Carboxymethylenebut-2-en-4-olide <=> 2-Maleylacetate. trans-4-Carboxymethylenebut-2-en-4-olide + H2O <=> 2-Maleylacetate (R06838, EC 3.1.1.45). Catalysed by carboxymethylenebutenolidase: PQG02_07825.
* 2,5-Dichloro-carboxymethylenebut-2-en-4-olide <=> 2,5-Dichloro-4-oxohex-2-enedioate. 2,5-Dichloro-carboxymethylenebut-2-en-4-olide + H2O <=> 2,5-Dichloro-4-oxohex-2-enedioate (R06835, EC 3.1.1.45). Catalysed by carboxymethylenebutenolidase: PQG02_07825.
* beta-1,2,3,4,5,6-Hexachlorocyclohexane <=> beta-2,3,4,5,6-Pentachlorocyclohexanol. beta-1,2,3,4,5,6-Hexachlorocyclohexane + H2O <=> beta-2,3,4,5,6-Pentachlorocyclohexanol + Hydrochloric acid (R07669, EC 3.8.1.5). Catalysed by haloalkane dehalogenase: PQG02_00230.
* beta-2,3,4,5,6-Pentachlorocyclohexanol <=> beta-2,3,5,6-Tetrachloro-1,4-cyclohexanediol. beta-2,3,4,5,6-Pentachlorocyclohexanol + H2O <=> beta-2,3,5,6-Tetrachloro-1,4-cyclohexanediol + Hydrochloric acid (R07670, EC 3.8.1.5). Catalysed by haloalkane dehalogenase: PQG02_00230.
* 5-Fluoromuconolactone <=> 2-Maleylacetate. 5-Fluoromuconolactone + H2O <=> 2-Maleylacetate + Hydrofluoric acid (R08120, EC 3.1.1.45). Catalysed by carboxymethylenebutenolidase: PQG02_07825.
* 4-Fluoromuconolactone <=> 2-Maleylacetate. 4-Fluoromuconolactone + H2O <=> 2-Maleylacetate + Hydrofluoric acid (R08121, EC 3.1.1.45). Catalysed by carboxymethylenebutenolidase: PQG02_07825.
* 2,3,5-Trichlorodienelactone <=> 2,3,5-Trichloromaleylacetate. 2,3,5-Trichlorodienelactone + H2O <=> 2,3,5-Trichloromaleylacetate (R09136, EC 3.1.1.45). Catalysed by carboxymethylenebutenolidase: PQG02_07825.
* 3-Chloro-2-methyldienelactone <=> 3-Chloro-2-methylmaleylacetate. 3-Chloro-2-methyldienelactone + H2O <=> 3-Chloro-2-methylmaleylacetate (R09220, EC 3.1.1.45). Catalysed by carboxymethylenebutenolidase: PQG02_07825.
* 2-Chloro-5-methyl-cis-dienelactone <=> 2-Chloro-5-methylmaleylacetate. 2-Chloro-5-methyl-cis-dienelactone + H2O <=> 2-Chloro-5-methylmaleylacetate (R09222, EC 3.1.1.45). Catalysed by carboxymethylenebutenolidase: PQG02_07825.
* Methanesulfonic acid <=> Sulfite. Methanesulfonic acid + Reduced FMN + Oxygen <=> FMN + Sulfite + H2O + Formaldehyde (R10206, EC 1.14.14.34, 1.14.14.5). Catalysed by FMN reductase: ssuE (PQG02_10260).

The pathway described above: Microbial metabolism in diverse environments - Nostoc sp. UHCC 0926
KEGG pathway nosq01120
Class: Pathway map

[Modules complete in this genome]
* Pentose phosphate pathway, non-oxidative phase, fructose-6P => ribose-5P (M00007)
* Assimilatory sulfate reduction, sulfate => H2S (M00176)
